One subsystem of Gut microbiome atlas model msp_0062, a genome-scale metabolic model of Odoribacter splanchnicus (metagenomic species pangenome msp_0062): 4 reactions.
The model file names no subsystems; reactions are grouped by the subsystem or pathway that their identifiers have in BiGG, VMH, KEGG or MetaCyc, so a group may be only a fragment of its pathway.

1. 1,3,4,6-Tetrachloro-1,4-cyclohexadiene chlorohydrolase, EC 3.8.1.5
   H2O + 1,3,4,6-Tetrachloro-1,4-cyclohexadiene ⇌ H+ + Cl- + 2,4,5-Trichloro-2,5-cyclohexadiene-1-ol  (cytosol)

2. rxn03671, EC 3.8.1.5
   H2O + 2,4,5-Trichloro-2,5-cyclohexadiene-1-ol ⇌ H+ + Cl- + 2,5-Dichloro-2,5-cyclohexadiene-1,4-diol  (cytosol)

3. beta-hexachlorocyclohexane halidohydrolase, EC 3.8.1.5
   H2O + beta-BHC ⇌ H+ + Cl- + beta-2,3,4,5,6-Pentachlorocyclohexanol  (cytosol)

4. beta-2,3,4,5,6-Pentachlorocyclohexanol halidohydrolase, EC 3.8.1.5
   H2O + beta-2,3,4,5,6-Pentachlorocyclohexanol ⇌ H+ + Cl- + beta-2,3,5,6-Tetrachloro-1,4-cyclohexanediol  (cytosol)

Subsystem: Chlorocyclohexane and chlorobenzene degradation